# Folate biosynthesis - Staphylococcus aureus subsp. aureus ST228/15532 (MRSA)
KEGG pathway sauk00790
Organism: Staphylococcus aureus subsp. aureus ST228/15532 (MRSA) (Prokaryotes > Bacteria > Bacilli > Staphylococcus)
Derived from the reference map by orthology, which does not show that the pathway is active here.
Class: Metabolism > Metabolism of cofactors and vitamins

[Tetrahydrofolate biosynthesis, GTP => THF (module M00126, partly present)]
Step 1: GTP => Formamidopyrimidine nucleoside triphosphate. GTP + H2O <=> Formamidopyrimidine nucleoside triphosphate (R00428, EC 3.5.4.16). Catalysed by GTP cyclohydrolase IB: folE2 (SAI3T3_1004380).
Step 2: Formamidopyrimidine nucleoside triphosphate => 2,5-Diaminopyrimidine nucleoside triphosphate. Formamidopyrimidine nucleoside triphosphate + H2O <=> 2,5-Diaminopyrimidine nucleoside triphosphate + Formate (R05046, EC 3.5.4.16). Catalysed by GTP cyclohydrolase IB: folE2.
Step 3: 2,5-Diaminopyrimidine nucleoside triphosphate <=> 2,5-Diamino-6-(5'-triphosphoryl-3',4'-trihydroxy-2'-oxopentyl)-amino-4-oxopyrimidine (R05048, EC 3.5.4.16). Catalysed by GTP cyclohydrolase IB: folE2.
Step 4: 2,5-Diamino-6-(5'-triphosphoryl-3',4'-trihydroxy-2'-oxopentyl)-amino-4-oxopyrimidine => 7,8-Dihydroneopterin 3'-triphosphate. 7,8-Dihydroneopterin 3'-triphosphate + H2O <=> 2,5-Diamino-6-(5'-triphosphoryl-3',4'-trihydroxy-2'-oxopentyl)-amino-4-oxopyrimidine (R04639, EC 3.5.4.16). Catalysed by GTP cyclohydrolase IB: folE2.
Step 5: 7,8-Dihydroneopterin 3'-triphosphate => Dihydroneopterin phosphate. Reaction R04638. No gene is listed for this step.
Step 6: Dihydroneopterin phosphate => 7,8-Dihydroneopterin. Reaction R04621. No gene is listed for this step.
  Alternative to steps 5-6: 7,8-Dihydroneopterin 3'-triphosphate => 7,8-Dihydroneopterin. 7,8-Dihydroneopterin 3'-triphosphate + 3 H2O <=> 7,8-Dihydroneopterin + 3 Orthophosphate (R04620, EC 3.1.3.1). Catalysed by alkaline phosphatase: phoB (SAI3T3_1019640).
Step 7: 7,8-Dihydroneopterin => 6-(Hydroxymethyl)-7,8-dihydropterin. Reaction R03504. No gene is listed for this step.
Step 8: 6-(Hydroxymethyl)-7,8-dihydropterin => 6-Hydroxymethyl-7,8-dihydropterin diphosphate. Reaction R03503. No gene is listed for this step.
Step 9: From the product of step 7: 6-(Hydroxymethyl)-7,8-dihydropterin => Dihydropteroate. 6-(Hydroxymethyl)-7,8-dihydropterin + 4-Aminobenzoate <=> Dihydropteroate + H2O (R03066, EC 2.5.1.15). Catalysed by dihydropteroate synthase: SAI3T3_1003820.
Step 10: From the product of step 8: 6-Hydroxymethyl-7,8-dihydropterin diphosphate => Dihydropteroate. 6-Hydroxymethyl-7,8-dihydropterin diphosphate + 4-Aminobenzoate <=> Diphosphate + Dihydropteroate (R03067, EC 2.5.1.15). Catalysed by dihydropteroate synthase: SAI3T3_1003820.
Step 11: Dihydropteroate => Dihydrofolate. ATP + Dihydropteroate + L-Glutamate <=> ADP + Orthophosphate + Dihydrofolate (R02237, EC 6.3.2.12, 6.3.2.17). Catalysed by dihydrofolate synthase / folylpolyglutamate synthase: folC (SAI3T3_1012050).
Step 12: Dihydrofolate <=> Tetrahydrofolate. Tetrahydrofolate + NAD+ <=> Dihydrofolate + NADH + H+ (R00936, EC 1.5.1.3). Catalysed by dihydrofolate reductase: SAI3T3_1010320. Alternatively: Tetrahydrofolate + NADP+ <=> Dihydrofolate + NADPH + H+ (R00939, EC 1.5.1.3). Catalysed by dihydrofolate reductase: SAI3T3_1010320.

[PreQ1 biosynthesis, GTP => 7-Aminomethyl-7-deazaguanine (module M00988, partly present)]
Step 1: GTP => Formamidopyrimidine nucleoside triphosphate. Reaction R00428 (folE2), as in step 1 of module M00126.
Step 2: Formamidopyrimidine nucleoside triphosphate => 2,5-Diaminopyrimidine nucleoside triphosphate. Reaction R05046 (folE2), as in step 2 of module M00126.
Step 3: 2,5-Diaminopyrimidine nucleoside triphosphate => 2,5-Diamino-6-(5'-triphosphoryl-3',4'-trihydroxy-2'-oxopentyl)-amino-4-oxopyrimidine. Reaction R05048 (folE2), as in step 3 of module M00126.
Step 4: 2,5-Diamino-6-(5'-triphosphoryl-3',4'-trihydroxy-2'-oxopentyl)-amino-4-oxopyrimidine => 7,8-Dihydroneopterin 3'-triphosphate. Reaction R04639 (folE2), as in step 4 of module M00126.
Step 5: 7,8-Dihydroneopterin 3'-triphosphate => 6-Carboxy-5,6,7,8-tetrahydropterin. Reaction R09959. No gene is listed for this step.
Step 6: 6-Carboxy-5,6,7,8-tetrahydropterin => 7-Carboxy-7-carbaguanine. 6-Carboxy-5,6,7,8-tetrahydropterin <=> 7-Carboxy-7-carbaguanine + Ammonia (R10002, EC 4.3.99.3). Catalysed by 7-carboxy-7-deazaguanine synthase: SAI3T3_1005500.
Step 7: 7-Carboxy-7-carbaguanine => 7-Cyano-7-carbaguanine. 2 ATP + Ammonia + 7-Carboxy-7-carbaguanine <=> 2 AMP + 2 Diphosphate + 7-Cyano-7-carbaguanine (R09978, EC 6.3.4.20). Catalysed by 7-cyano-7-deazaguanine synthase: queC (SAI3T3_1005510).
Step 8: 7-Cyano-7-carbaguanine => 7-Aminomethyl-7-carbaguanine. 7-Aminomethyl-7-carbaguanine + 2 NADP+ <=> 7-Cyano-7-carbaguanine + 2 NADPH + 2 H+ (R07605, EC 1.7.1.13). Catalysed by 7-cyano-7-deazaguanine reductase: folE (SAI3T3_1005660).

[Molybdenum cofactor biosynthesis, GTP => molybdenum cofactor (module M00880, partly present)]
Step 1: GTP => (8S)-3',8-Cyclo-7,8-dihydroguanosine 5'-triphosphate. GTP + S-Adenosyl-L-methionine + Reduced acceptor <=> (8S)-3',8-Cyclo-7,8-dihydroguanosine 5'-triphosphate + 5'-Deoxyadenosine + L-Methionine + Acceptor (R09394, EC 4.1.99.22). Catalysed by GTP 3',8-cyclase: moaA (SAI3T3_1016730).
Step 2: (8S)-3',8-Cyclo-7,8-dihydroguanosine 5'-triphosphate => Precursor Z. (8S)-3',8-Cyclo-7,8-dihydroguanosine 5'-triphosphate + H2O <=> Precursor Z + Diphosphate (R11372, EC 4.6.1.17). Catalysed by cyclic pyranopterin monophosphate synthase: moaC (SAI3T3_1016770).
Step 3: Precursor Z => Molybdopterin. Reaction R09395. No gene is listed for this step.
Step 4: Molybdopterin => Adenylated molybdopterin. ATP + Molybdopterin <=> Diphosphate + Adenylated molybdopterin (R09726, EC 2.7.7.75). Catalysed by molybdopterin adenylyltransferase: moaB (SAI3T3_1016780).
Step 5: Adenylated molybdopterin => Molybdoenzyme molybdenum cofactor. Adenylated molybdopterin + Molybdate <=> Molybdoenzyme molybdenum cofactor + AMP + H2O (R09735, EC 2.10.1.1). Catalysed by molybdopterin molybdotransferase: SAI3T3_1016760.

[Further reactions]
  GTP => 2,5-Diamino-6-(5-phospho-D-ribosylamino)pyrimidin-4(3H)-one. GTP + 4 H2O <=> Formate + 2,5-Diamino-6-(5-phospho-D-ribosylamino)pyrimidin-4(3H)-one + 2 Orthophosphate (R00425, EC 3.5.4.25). Catalysed by 3,4-dihydroxy 2-butanone 4-phosphate synthase / GTP cyclohydrolase II: SAI3T3_1012980.
  Dihydrofolate <=> Folate. Dihydrofolate + NAD+ <=> Folate + NADH + H+ (R02235, EC 1.5.1.3). Catalysed by dihydrofolate reductase: SAI3T3_1010320.
  Folate => Tetrahydrofolate. Tetrahydrofolate + 2 NAD+ <=> Folate + 2 NADH + 2 H+ (R00937, EC 1.5.1.3). Catalysed by dihydrofolate reductase: SAI3T3_1010320.
  Tetrahydrofolate <=> THF-L-glutamate. ATP + Tetrahydrofolate + L-Glutamate <=> ADP + Orthophosphate + THF-L-glutamate (R00942, EC 6.3.2.17). Catalysed by dihydrofolate synthase / folylpolyglutamate synthase: folC.
  Folate => Tetrahydrofolate. Tetrahydrofolate + 2 NADP+ <=> Folate + 2 NADPH + 2 H+ (R00940, EC 1.5.1.3). Catalysed by dihydrofolate reductase: SAI3T3_1010320.
  Dihydrofolate <=> Folate. Dihydrofolate + NADP+ <=> Folate + NADPH + H+ (R02236, EC 1.5.1.3). Catalysed by dihydrofolate reductase: SAI3T3_1010320.
  7,8-Dihydrobiopterin => Tetrahydrobiopterin. Tetrahydrobiopterin + NADP+ <=> 7,8-Dihydrobiopterin + NADPH + H+ (R11765, EC 1.5.1.3). Catalysed by dihydrofolate reductase: SAI3T3_1010320.
  Molybdoenzyme molybdenum cofactor => Guanylyl molybdenum cofactor. Molybdoenzyme molybdenum cofactor + GTP <=> Guanylyl molybdenum cofactor + Diphosphate (R11581, EC 2.7.7.77). Catalysed by molybdenum cofactor guanylyltransferase: mobA (SAI3T3_1016740).
  Chorismate => 4-Amino-4-deoxychorismate. Chorismate + L-Glutamine <=> 4-Amino-4-deoxychorismate + L-Glutamate (R01716, EC 2.6.1.85). Catalysed by para-aminobenzoate synthetase component II: SAI3T3_1005520; para-aminobenzoate synthetase component I: SAI3T3_1005530.
  4-Amino-4-deoxychorismate => 4-Aminobenzoate. 4-Amino-4-deoxychorismate <=> 4-Aminobenzoate + Pyruvate (R05553, EC 4.1.3.38). Catalysed by 4-amino-4-deoxychorismate lyase: pabC (SAI3T3_1005540).
  THF-polyglutamate <=> THF-polyglutamate. ATP + THF-polyglutamate(n) + L-Glutamate <=> ADP + Orthophosphate + THF-polyglutamate(n+1) (R04241, EC 6.3.2.17). Catalysed by dihydrofolate synthase / folylpolyglutamate synthase: folC.
